One subsystem of rk_E_siliculosus (natJimenez/eukaryo_methods), a genome-scale metabolic model of an organism or community that the file does not name: 6 reactions and 2 genes.
The model file names no subsystems; reactions are grouped by the subsystem or pathway that their identifiers have in BiGG, VMH, KEGG or MetaCyc, so a group may be only a fragment of its pathway.

reaction | equation | compartment | EC | gene rule | PMID
Malonyl-CoA:4-Coumaroyl-CoA malonyltransferase(cyclizing) | 3 Malonyl-CoA + p-Coumaroyl-CoA <=> 4 CoA + 3 CO2 + Naringenin chalcone | system | 2.3.1.74 | CBN76919.1 | -
malonyl-CoA:4-coumaroyl-CoA malonyltransferase (cyclizing, reducing) | NADPH + H+ + 3 Malonyl-CoA + p-Coumaroyl-CoA <=> H2O + NADP+ + 4 CoA + 3 CO2 + Isoliquiritigenin | system | 2.3.1.170 | CBN76919.1 | -
malonyl-CoA:cinnamoyl-CoA malonyltransferase (cyclizing) | 3 Malonyl-CoA + Cinnamoyl-CoA => 4 CoA + 3 CO2 + Pinocembrin chalcone | system | 2.3.1.74 | CBN76919.1 | -
malonyl-CoA:caffeoyl-CoA malonyltransferase (cyclizing) | 3 Malonyl-CoA + Caffeoyl-CoA <=> 4 CoA + 3 CO2 + Eriodictyol chalcone | system | 2.3.1.74 | CBN76919.1 | -
malonyl-CoA:feruloyl-CoA malonyltransferase (cyclizing) | 3 Malonyl-CoA + Feruloyl-CoA => 4 CoA + 3 CO2 + Homoeriodictyol chalcone | system | 2.3.1.74 | CBN76919.1 | -
S-adenosyl-L-methionine:desmethylxanthohumol 6'-O-methyltransferase | S-Adenosyl-L-methionine + Desmethylxanthohumol => S-Adenosyl-L-homocysteine + Xanthohumol | system | 2.1.1.338 | CBN77985.1 | -

Genes: CBN76919.1, CBN77985.1

Subsystem: Flavonoid biosynthesis